One subsystem of AGORA 1.03 Aeromonas veronii B565, a genome-scale metabolic model of Aeromonas veronii B565: 8 reactions and 8 genes.

1. Ferrochelatase, Cytosol
   Fe2+ + Protoporphyrin -> 2 H+ + Protoheme  (cytosol)
   Genes: g.3886.peg.1304

2. glutamate-1-semialdehyde aminotransferase, EC 5.4.3.8
   L-Glutamate 1-semialdehyde <-> 5-Amino-4-oxopentanoate  (cytosol)
   Genes: g.3886.peg.2329

3. Porphobilinogen Synthase, EC 4.2.1.24
   2 5-Amino-4-oxopentanoate -> 2 H2O + H+ + Porphobilinogen  (cytosol)
   Genes: g.3886.peg.3894

4. Hydroxymethylbilane Synthase, EC 2.5.1.61, 4.3.1.8
   H2O + 4 Porphobilinogen -> Hydroxymethylbilane + 4 Ammonium  (cytosol)
   Genes: g.3886.peg.2605

5. Uroporphyrinogen-Iii Synthase, EC 4.2.1.75
   Hydroxymethylbilane -> H2O + Uroporphyrinogen III  (cytosol)
   Genes: g.3886.peg.1167 or g.3886.peg.1906

6. Uroporphyrinogen Decarboxylase (Uroporphyrinogen Iii), EC 4.1.1.37
   4 H+ + Uroporphyrinogen III -> 4 CO2 + Coproporphyrinogen III  (cytosol)
   Genes: g.3886.peg.3320

7. Coproporphyrinogen Oxidase (O2 Required), EC 1.3.3.3
   Coproporphyrinogen III + 2 H+ + O2 -> 2 CO2 + 2 H2O + Protoporphyrinogen IX  (cytosol)
   Genes: g.3886.peg.3518

8. uroporphyrinogen decarboxylase (uroporphyrinogen I)
   UroporphyrinogenI + 4 H+ -> 4 CO2 + Coproporphyrinogen I  (cytosol)
   Genes: g.3886.peg.3320

Subsystem: Heme synthesis